Cardiolipin Biosynthesis CL(a-13:0/i-16:0/i-16:0/i-20:0)[rac] (SMP0440062)

Organism: Homo sapiens
Category: Metabolite Pathway / Metabolic

Description
Cardiolipin (CL) is an important component of the inner mitochondrial membrane where it constitutes about 20% of the total lipid composition. It is essential for the optimal function of numerous enzymes that are involved in mitochondrial energy metabolism (Wikipedia). Cardiolipin biosynthesis occurs mainly in the mitochondria, but there also exists an alternative synthesis route for CDP-diacylglycerol that takes place in the endoplasmic reticulum. This second route may supplement this pathway. All membrane-localized enzymes are coloured dark green in the image. First, dihydroxyacetone phosphate (or glycerone phosphate) from glycolysis is used by the cytosolic enzyme glycerol-3-phosphate dehydrogenase [NAD(+)] to synthesize sn-glycerol 3-phosphate. Second, the mitochondrial outer membrane enzyme glycerol-3-phosphate acyltransferase esterifies an acyl-group to the sn-1 position of sn-glycerol 3-phosphate to form 1-acyl-sn-glycerol 3-phosphate (lysophosphatidic acid or LPA). Third, the enzyme 1-acyl-sn-glycerol-3-phosphate acyltransferase converts LPA into phosphatidic acid (PA or 1,2-diacyl-sn-glycerol 3-phosphate) by esterifying an acyl-group to the sn-2 position of the glycerol backbone. PA is then transferred to the inner mitochondrial membrane to continue cardiolipin synthesis. Fourth, magnesium-dependent phosphatidate cytidylyltransferase catalyzes the conversion of PA into CDP-diacylglycerol. Fifth, CDP-diacylglycerol--glycerol-3-phosphate 3-phosphatidyltransferase synthesizes phosphatidylglycerophosphate (PGP). Sixth, phosphatidylglycerophosphatase and protein-tyrosine phosphatase dephosphorylates PGP to form phosphatidylglycerol (PG). Last, cardiolipin synthase catalyzes the synthesis of cardiolipin by transferring a phosphatidyl group from a second CDP-diacylglycerol to PG. It requires a divalent metal cation cofactor.

References
PMID 16678169, PMID 21173190, PMID 22409430, PMID 18238778, PMID 24549054, PMID 7772607, PMID 14702039, PMID 17974005